One subsystem of ecModel_batch (SysBioChalmers/EnzymeConstrained_humanModels), a genome-scale metabolic model of Homo sapiens: 3275 reactions and 360 genes (part 8 of 14).

reaction | equation | compartment | EC | gene rule | PMID
HMR_4919 | CO2 [cytosol] => CO2 [extracellular] | several | - | - | -
HMR_4996 | glucosamine [extracellular] => glucosamine [cytosol] | several | - | SLC2A1 | -
HMR_5021 | ascorbate [extracellular] + Na+ [extracellular] => ascorbate [cytosol] + Na+ [cytosol] | several | - | SLC23A2 | -
HMR_5237 | LDL remnant [extracellular] => LDL remnant [lysosome] | several | - | - | -
HMR_5246 | chylomicron remnant [extracellular] => chylomicron remnant [lysosome] | several | - | LDLR | -
HMR_5303 | ATP [cytosol] => ATP [extracellular] | several | - | - | -
HMR_5328 | aspartate [extracellular] + Na+ [extracellular] => aspartate [cytosol] + Na+ [cytosol] | several | - | SLC1A3 or SLC25A20 | -
HMR_5413 | H+ [extracellular] + Pi [extracellular] => H+ [cytosol] + Pi [cytosol] | several | - | SLC20A1 or SLC20A2 | -
HMR_5430 | H+ [cytosol] + Na+ [extracellular] => H+ [extracellular] + Na+ [cytosol] | several | - | SLC9A3 or SLC9A1 or SLC9A5 | -
HMR_5443 | ATP [cytosol] + glutathionyl-leukotriene C4 [cytosol] + H2O [cytosol] => ADP [cytosol] + glutathionyl-leukotriene C4 [extracellular] + H+ [cytosol] + Pi [cytosol] | several | - | ABCC5 | -
HMR_5446 | ATP [cytosol] + H2O [cytosol] + urate [cytosol] => ADP [cytosol] + H+ [cytosol] + Pi [cytosol] + urate [extracellular] | several | - | ABCC4 | -
HMR_5447 | aspartate [extracellular] + H+ [extracellular] + K+ [cytosol] + 3 Na+ [extracellular] => aspartate [cytosol] + H+ [cytosol] + K+ [extracellular] + 3 Na+ [cytosol] | several | - | SLC1A3 or SLC1A7 | -
HMR_5451 | 2 Na+ [extracellular] + taurine [extracellular] => 2 Na+ [cytosol] + taurine [cytosol] | several | - | SLC6A6 | -
HMR_5996 | citrate [extracellular] + 3 Na+ [extracellular] => citrate [cytosol] + 3 Na+ [cytosol] | several | - | SLC7A6 | -
HMR_6275 | ascorbate [extracellular] + 2 Na+ [extracellular] => ascorbate [cytosol] + 2 Na+ [cytosol] | several | - | SLC23A2 | -
HMR_6369 | deoxyinosine [cytosol] => deoxyinosine [extracellular] | several | - | SLC29A1 or SLC29A2 | -
HMR_6406 | ATP [cytosol] + H2O [cytosol] + lipoic acid [extracellular] + 2 Na+ [extracellular] => ADP [cytosol] + H+ [cytosol] + lipoic acid [cytosol] + 2 Na+ [cytosol] + Pi [cytosol] | several | - | SLC5A6 | -
HMR_6439 | gamma-tocotrienol [extracellular] => gamma-tocotrienol [cytosol] | several | - | - | -
HMR_6440 | gamma-tocotrienol [cytosol] => gamma-tocotrienol [endoplasmic reticulum] | several | - | - | -
(reversible) | gamma-tocotrienol [endoplasmic reticulum] => gamma-tocotrienol [cytosol] | several | - | - | -
HMR_6628 | retinol [extracellular] => retinol [cytosol] | several | - | RBP1 and STRA6 and RBP4 | -
HMR 6629 | retinol [cytosol] => retinol [endoplasmic reticulum] | several | - | - | -
(reversible) | retinol [endoplasmic reticulum] => retinol [cytosol] | several | - | - | -
HMR_7109 | benzo[a]pyrene [extracellular] => benzo[a]pyrene [cytosol] | several | - | - | -
HMR_7111 | naphthalene [extracellular] => naphthalene [cytosol] | several | - | - | -
HMR_7113 | aflatoxin B1 [extracellular] => aflatoxin B1 [cytosol] | several | - | - | -
HMR_7115 | trichloroethene [extracellular] => trichloroethene [cytosol] | several | - | - | -
HMR_7117 | bromobenzene [extracellular] => bromobenzene [cytosol] | several | - | - | -
HMR_7119 | 7,12-dimethylbenz[a]anthracene [extracellular] => 7,12-dimethylbenz[a]anthracene [cytosol] | several | - | - | -
HMR_7121 | 4-(n-nitrosomethylamino)-1-(3-pyridyl)-1-butanone [extracellular] => 4-(n-nitrosomethylamino)-1-(3-pyridyl)-1-butanone [cytosol] | several | - | - | -
HMR_7123 | 1-nitronaphthalene [extracellular] => 1-nitronaphthalene [cytosol] | several | - | - | -
HMR_7125 | 1,1-dichloroethylene [extracellular] => 1,1-dichloroethylene [cytosol] | several | - | - | -
HMR_7127 | 1,2-dibromoethane [extracellular] => 1,2-dibromoethane [cytosol] | several | - | - | -
HMR_7499 | chondroitin sulfate A (GalNAc4S-GlcA) proteoglycan [Golgi apparatus] => chondroitin sulfate A (GalNAc4S-GlcA) proteoglycan [extracellular] | several | - | SLC29A2 | -
HMR_7500 | chondroitin sulfate A (GalNAc4S-GlcA) proteoglycan [extracellular] => chondroitin sulfate A (GalNAc4S-GlcA) proteoglycan [lysosome] | several | - | - | -
HMR_7639 | D-aspartate [extracellular] + H+ [extracellular] + K+ [cytosol] + 3 Na+ [extracellular] => D-aspartate [cytosol] + H+ [cytosol] + K+ [extracellular] + 3 Na+ [cytosol] | several | - | SLC1A3 or SLC1A7 | -
HMR_7645 | D-alanine [extracellular] + H+ [extracellular] => D-alanine [cytosol] + H+ [cytosol] | several | - | SLC36A1 | -
HMR_7646 | D-alanine [cytosol] => D-alanine [peroxisome] | several | - | SLC36A1 | -
HMR_7666 | biotin [extracellular] + H+ [extracellular] => biotin [cytosol] + H+ [cytosol] | several | - | SLC16A1 | -
HMR_7667 | ATP [cytosol] + biotin [extracellular] + H2O [cytosol] + 2 Na+ [extracellular] => ADP [cytosol] + biotin [cytosol] + H+ [cytosol] + 2 Na+ [cytosol] + Pi [cytosol] | several | - | SLC5A6 | -
HMR_7904 | Na+ [extracellular] + selenate [extracellular] => Na+ [cytosol] + selenate [cytosol] | several | - | SLC13A1 | -
HMR_8612 | aquacob(III)alamin [extracellular] => aquacob(III)alamin [cytosol] | several | - | - | -
HMR_8925 | Na+ [extracellular] + NH3 [cytosol] => Na+ [cytosol] + NH3 [extracellular] | several | - | SLC9A3 or SLC9A1 | -
HMR_8930 | ATP [cytosol] + H2O [cytosol] + 2 Na+ [extracellular] + pantothenate [extracellular] => ADP [cytosol] + H+ [cytosol] + 2 Na+ [cytosol] + pantothenate [cytosol] + Pi [cytosol] | several | - | SLC5A6 | -
HMR_9607 | 2 Na+ [extracellular] + pantothenate [extracellular] => 2 Na+ [cytosol] + pantothenate [cytosol] | several | - | SLC5A6 | -
HMR 9608 | lipoic acid [extracellular] + 2 Na+ [extracellular] => lipoic acid [cytosol] + 2 Na+ [cytosol] | several | - | SLC5A6 | -
HMR 9609 | biotin [extracellular] + 2 Na+ [extracellular] => biotin [cytosol] + 2 Na+ [cytosol] | several | - | SLC5A6 | -
HMR 9619 | creatinine [extracellular] + H+ [extracellular] => creatinine [cytosol] + H+ [cytosol] | several | - | SLC47A1 | -
HMR 9019 | CDP [cytosol] => CDP [mitochondria] | several | - | - | -
HMR_2116 | vitamin D3 [cytosol] + H+ [inner mitochondria] => H+ [mitochondria] + vitamin D3 [mitochondria] | several | - | FOSL1 | -
HMR_4754 | protoporphyrinogen IX [cytosol] => protoporphyrinogen IX [mitochondria] | several | - | ABCB6 | -
HMR_4905 | ATP [cytosol] + Pi [mitochondria] => ATP [mitochondria] + Pi [cytosol] | several | - | - | -
HMR_4914 | CoA [cytosol] => CoA [mitochondria] | several | - | SLC25A16 | -
HMR_5036 | guanosine [mitochondria] => guanosine [cytosol] | several | - | SLC29A1 | -
HMR_5037 | guanosine [cytosol] => guanosine [extracellular] | several | - | SLC29A1 or SLC29A2 | -
(reversible) | guanosine [extracellular] => guanosine [cytosol] | several | - | SLC29A1 or SLC29A2 | -
HMR_7729 | guanosine [cytosol] => guanosine [lysosome] | several | - | SLC29A3 | -
(reversible) | guanosine [lysosome] => guanosine [cytosol] | several | - | SLC29A3 | -
HMR_5043 | Pi [cytosol] + H+ [inner mitochondria] => H+ [mitochondria] + Pi [mitochondria] | several | - | SLC25A3 | -
HMR_5222 | mitoApo-[ACP] [cytosol] => mitoApo-[ACP] [mitochondria] | several | - | - | -
HMR_6328 | ADP [cytosol] + ATP [mitochondria] => ADP [mitochondria] + ATP [cytosol] | several | - | SLC25A5 or SLC25A4 or ENSG00000169100 | -
HMR_6338 | ATP [mitochondria] + dATP [cytosol] => ATP [cytosol] + dATP [mitochondria] | several | - | SLC25A19 | -
HMR_6339 | ATP [mitochondria] + dGTP [cytosol] => ATP [cytosol] + dGTP [mitochondria] | several | - | SLC25A19 | -
HMR_6340 | ATP [mitochondria] + dUTP [cytosol] => ATP [cytosol] + dUTP [mitochondria] | several | - | SLC25A19 | -
HMR_6341 | ADP [mitochondria] + dATP [cytosol] => ADP [cytosol] + dATP [mitochondria] | several | - | SLC25A19 | -
HMR_6342 | ADP [mitochondria] + dGTP [cytosol] => ADP [cytosol] + dGTP [mitochondria] | several | - | SLC25A19 | -
HMR_6343 | ADP [mitochondria] + dUTP [cytosol] => ADP [cytosol] + dUTP [mitochondria] | several | - | SLC25A19 | -
HMR_6389 | Pi [mitochondria] + sn-glycerol-3-phosphate [cytosol] => Pi [cytosol] + sn-glycerol-3-phosphate [mitochondria] | several | - | SLC37A1 | -
HMR_6431 | 13-carboxy-alpha-tocotrienol [cytosol] => 13-carboxy-alpha-tocotrienol [mitochondria] | several | - | - | -
HMR_6446 | 13-carboxy-gamma-tocotrienol [cytosol] => 13-carboxy-gamma-tocotrienol [mitochondria] | several | - | - | -
HMR_6454 | gamma-carboxyethyl-hydroxychroman [mitochondria] => gamma-carboxyethyl-hydroxychroman [cytosol] | several | - | - | -
HMR_6469 | 13-carboxy-gamma-tocopherol [cytosol] => 13-carboxy-gamma-tocopherol [mitochondria] | several | - | - | -
HMR_6481 | 13-carboxy-alpha-tocopherol [cytosol] => 13-carboxy-alpha-tocopherol [mitochondria] | several | - | - | -
HMR_7638 | H+ [cytosol] => H+ [mitochondria] | several | - | SLC25A14 or SLC25A27 or UCP2 | -
HMR 7757 | succinyl-CoA [cytosol] + H+ [inner mitochondria] => H+ [mitochondria] + succinyl-CoA [mitochondria] | several | - | DBI | -
HMR_7769 | SAH [cytosol] + SAM [mitochondria] => SAH [mitochondria] + SAM [cytosol] | several | - | SLC25A26 | -
HMR_7833 | ATP [mitochondria] + dTTP [cytosol] => ATP [cytosol] + dTTP [mitochondria] | several | - | SLC25A19 | -
HMR_7834 | ADP [mitochondria] + dTTP [cytosol] => ADP [cytosol] + dTTP [mitochondria] | several | - | SLC25A19 | -
HMR_7845 | ADP [mitochondria] + dCTP [cytosol] => ADP [cytosol] + dCTP [mitochondria] | several | - | SLC25A19 | -
HMR_7846 | ATP [mitochondria] + dCTP [cytosol] => ATP [cytosol] + dCTP [mitochondria] | several | - | SLC25A19 | -
HMR_1286 | leukotriene E4 [cytosol] => leukotriene E4 [peroxisome] | several | - | - | -
HMR_3008 | ATP [cytosol] + H2O [cytosol] + propanoyl-CoA [cytosol] => ADP [cytosol] + H+ [cytosol] + Pi [cytosol] + propanoyl-CoA [peroxisome] | several | - | IDH3G or PDZD4 or ABCD1 or SLC6A8 or SSR4 or BCAP31 or PLXNB3 or L1CAM | -
HMR_3017 | (13Z)-eicosenoyl-CoA [cytosol] + ATP [cytosol] + H2O [cytosol] => (13Z)-eicosenoyl-CoA [peroxisome] + ADP [cytosol] + H+ [cytosol] + Pi [cytosol] | several | - | IDH3G or PDZD4 or ABCD1 or SLC6A8 or SSR4 or BCAP31 or PLXNB3 or L1CAM | -
HMR_3020 | (15Z)-tetracosenoyl-CoA [cytosol] => (15Z)-tetracosenoyl-CoA [peroxisome] | several | - | ABCD1 | -
HMR 3023 | hexacosenoyl-CoA [cytosol] => hexacosenoyl-CoA [peroxisome] | several | - | ABCD1 | -
HMR_3473 | AMP [peroxisome] + ATP [cytosol] => AMP [cytosol] + ATP [peroxisome] | several | - | SLC25A17 | -
HMR_4277 | NH3 [cytosol] => NH3 [nucleus] | several | - | - | -
HMR_7765 | SAM [cytosol] => SAM [nucleus] | several | - | - | -
HMR_7786 | ATP [cytosol] => ATP [nucleus] | several | - | - | -
HMR_7792 | GTP [cytosol] => GTP [nucleus] | several | - | - | -
HMR_8028 | [protein]-N6,N6,N6-trimethyl-L-lysine [nucleus] => [protein]-N6,N6,N6-trimethyl-L-lysine [endoplasmic reticulum] | several | - | - | -
HMR_3987 | chitobiose [extracellular] => chitobiose [lysosome] | several | - | - | -
HMR_4887 | H2O [cytosol] => H2O [lysosome] | several | - | - | -
HMR_5047 | Pi [lysosome] => Pi [cytosol] | several | - | SLC25A19 | -
HMR_5048 | arginine [lysosome] => arginine [cytosol] | several | - | SLC36A1 | -
HMR_5049 | asparagine [lysosome] => asparagine [cytosol] | several | - | SLC36A1 | -
HMR_5050 | aspartate [lysosome] => aspartate [cytosol] | several | - | SLC36A1 | -
HMR_5051 | cysteine [lysosome] => cysteine [cytosol] | several | - | SLC36A1 | -
HMR_5052 | glutamine [lysosome] => glutamine [cytosol] | several | - | SLC36A1 | -
HMR_5054 | histidine [lysosome] => histidine [cytosol] | several | - | SLC36A1 | -
HMR_5055 | leucine [lysosome] => leucine [cytosol] | several | - | SLC36A1 | -
HMR_5056 | lysine [lysosome] => lysine [cytosol] | several | - | SLC36A1 | -
HMR_5057 | methionine [lysosome] => methionine [cytosol] | several | - | SLC36A1 | -
HMR_5058 | phenylalanine [lysosome] => phenylalanine [cytosol] | several | - | SLC36A1 | -
HMR_5060 | serine [lysosome] => serine [cytosol] | several | - | SLC36A1 | -
HMR_5061 | tryptophan [lysosome] => tryptophan [cytosol] | several | - | SLC36A1 | -
HMR_5062 | tyrosine [lysosome] => tyrosine [cytosol] | several | - | SLC36A1 | -
HMR_5063 | valine [lysosome] => valine [cytosol] | several | - | SLC36A1 | -
HMR_5065 | isoleucine [lysosome] => isoleucine [cytosol] | several | - | SLC36A1 | -
HMR_5066 | threonine [lysosome] => threonine [cytosol] | several | - | SLC36A1 | -
HMR_5067 | glutamate [lysosome] => glutamate [cytosol] | several | - | SLC36A1 | -
HMR_5201 | antitrypsin [extracellular] => antitrypsin [lysosome] | several | - | - | -
HMR_7224 | heparan sulfate proteoglycan [extracellular] => heparan sulfate proteoglycan [lysosome] | several | - | - | -
HMR_7374 | keratan sulfate I [extracellular] => keratan sulfate I [lysosome] | several | - | - | -
HMR_7454 | keratan sulfate II (core 2-linked) [extracellular] => keratan sulfate II (core 2-linked) [lysosome] | several | - | - | -
HMR_7483 | keratan sulfate II (core 4-linked) [extracellular] => keratan sulfate II (core 4-linked) [lysosome] | several | - | - | -
HMR_7512 | chondroitin sulfate B - dermatan sulfate (IdoA2S-GalNAc4S) proteoglycan [extracellular] => chondroitin sulfate B - dermatan sulfate (IdoA2S-GalNAc4S) proteoglycan [lysosome] | several | - | - | -
HMR_7524 | chondroitin sulfate C (GalNAc6S-GlcA) proteoglycan [extracellular] => chondroitin sulfate C (GalNAc6S-GlcA) proteoglycan [lysosome] | several | - | - | -
HMR_7540 | chondroitin sulfate D (GlcNAc6S-GlcA2S) proteoglycan [extracellular] => chondroitin sulfate D (GlcNAc6S-GlcA2S) proteoglycan [lysosome] | several | - | - | -
HMR_7556 | chondroitin sulfate E (GalNAc4,6diS-GlcA) proteoglycan [extracellular] => chondroitin sulfate E (GalNAc4,6diS-GlcA) proteoglycan [lysosome] | several | - | - | -
HMR_7581 | PA6 [extracellular] => PA6 [lysosome] | several | - | - | -
HMR_7584 | n2m2nmasn [extracellular] => n2m2nmasn [lysosome] | several | - | - | -
HMR 7711 | AMP [cytosol] => AMP [lysosome] | several | - | - | -
HMR 7720 | CMP [cytosol] => CMP [lysosome] | several | - | - | -
HMR_7730 | CoA [cytosol] => CoA [lysosome] | several | - | - | -
HMR_7762 | H2O2 [cytosol] => H2O2 [lysosome] | several | - | - | -
HMR_7799 | ATP [cytosol] + 3 H+ [cytosol] + H2O [cytosol] => ADP [cytosol] + 4 H+ [lysosome] + Pi [cytosol] | several | - | ATP6V0A1 or ATP6V1H or ATP6AP1 or TCIRG1 or ATP6V0B or ATP6V0D1 or ATP6V0A2 or ATP6V0C | -
HMR_7924 | 10-formyl-THF-glu(7) [cytosol] => 10-formyl-THF-glu(7) [lysosome] | several | - | - | -
HMR_8125 | heptaglutamyl-folate(DHF) [cytosol] => heptaglutamyl-folate(DHF) [lysosome] | several | - | - | -
HMR_0612 | CDP-diacylglycerol-LD-PI pool [lysosome] => CDP-diacylglycerol-LD-PI pool [endoplasmic reticulum] | several | - | - | -
HMR_5250 | PI pool [lysosome] => PI pool [endoplasmic reticulum] | several | - | - | -
HMR_5252 | PE-LD pool [lysosome] => PE-LD pool [endoplasmic reticulum] | several | - | - | -
HMR_9744 | (4Z,7Z,10Z,13Z,16Z)-DPA [lysosome] => (4Z,7Z,10Z,13Z,16Z)-DPA [cytosol] | several | - | - | -
HMR_4892 | H2O [cytosol] => H2O [Golgi apparatus] | several | - | - | -
HMR_7201 | Xyl-L-Ser-[protein] [endoplasmic reticulum] => Xyl-L-Ser-[protein] [Golgi apparatus] | several | - | - | -
HMR_7743 | GDP [cytosol] + H+ [cytosol] => GDP [Golgi apparatus] + H+ [Golgi apparatus] | several | - | KPNA6 or XPO7 or XPO6 | -
HMR_8920 | mannose [Golgi apparatus] => mannose [cytosol] | several | - | - | -
HMR_4973 | mannose [cytosol] => mannose [extracellular] | several | - | SLC2A3 or SLC2A1 | -
(reversible) | mannose [extracellular] => mannose [cytosol] | several | - | SLC2A3 or SLC2A1 | -
HMR_7307 | (alpha-D-mannosyl)8-beta-D-mannosyl-diacetylchitobiosyl-L-asparagine (protein) [endoplasmic reticulum] => (alpha-D-mannosyl)8-beta-D-mannosyl-diacetylchitobiosyl-L-asparagine (protein) [Golgi apparatus] | several | - | - | -
HMR_1269 | 10,11-dihydro-LTB4-CoA [cytosol] => 10,11-dihydro-LTB4-CoA [endoplasmic reticulum] | several | - | - | -
HMR_4894 | O2 [cytosol] => O2 [endoplasmic reticulum] | several | - | - | -
HMR_7272 | dolichyl-phosphate-D-mannose [cytosol] => dolichyl-phosphate-D-mannose [endoplasmic reticulum] | several | - | - | -
HMR_7273 | G00006 [cytosol] => G00006 [endoplasmic reticulum] | several | - | - | -
HMR_7789 | FADH2 [cytosol] => FADH2 [endoplasmic reticulum] | several | - | - | -
Biotin Transport via Sodium Symport | ATP [cytosol] + biotin [extracellular] + H2O [cytosol] + Na+ [extracellular] => ADP [cytosol] + biotin [cytosol] + H+ [cytosol] + Na+ [cytosol] + Pi [cytosol] | several | - | SLC5A6 | -
Transport of Lipoate  via Sodium Symport | ATP [cytosol] + H2O [cytosol] + lipoic acid [extracellular] + Na+ [extracellular] => ADP [cytosol] + H+ [cytosol] + lipoic acid [cytosol] + Na+ [cytosol] + Pi [cytosol] | several | - | SLC5A6 | -
Sodium Transport (Uniport) | Na+ [extracellular] => Na+ [cytosol] | several | - | SLC5A3 | -
Sodium/Ammonium Proton Antiporter | Na+ [cytosol] + NH4+ [extracellular] => Na+ [extracellular] + NH4+ [cytosol] | several | - | SLC9A3 or SLC9A1 | -
Phosphate Transport, Endoplasmic Reticulum | Pi [endoplasmic reticulum] => Pi [cytosol] | several | - | SLC37A4 | -
Pantothenate Sodium Symporter Ii | ATP [cytosol] + H2O [cytosol] + Na+ [extracellular] + pantothenate [extracellular] => ADP [cytosol] + H+ [cytosol] + Na+ [cytosol] + pantothenate [cytosol] + Pi [cytosol] | several | - | SLC5A6 | -
Thiamine Diphosphate Transport in via Anion Antiport, Mitochondria | 2 H2O [mitochondria] + thiamin-PP [cytosol] => 2 H2O [cytosol] + thiamin-PP [mitochondria] | several | - | - | -
Thiamine Triphosphate Transport in via Anion Antiport | 3 H2O [extracellular] + thiamin-PPP [cytosol] => 3 H2O [cytosol] + thiamin-PPP [extracellular] | several | - | SLC19A1 | -
Vesicular Transport | linolenate [lysosome] => linolenate [endoplasmic reticulum] | several | - | - | -
Phosphate Transport In/Out via Na+ Symporter | 1.5 Na+ [extracellular] + Pi [extracellular] => 1.5 Na+ [cytosol] + Pi [cytosol] | several | - | SLC20A1 or SLC20A2 | -
Transport of Pristanoylcoa from Cytosol to Peroxisomes. | ATP [cytosol] + H2O [cytosol] + Pristanoyl Coenzyme A [cytosol] => ADP [cytosol] + H+ [cytosol] + Pi [cytosol] + Pristanoyl Coenzyme A [peroxisome] | several | - | ABCD3 | -
Transport of Stearoyl Coenzyme A from Cytosol to Peroxisomes | ATP [cytosol] + H2O [cytosol] + stearoyl-CoA [cytosol] => ADP [cytosol] + H+ [cytosol] + Pi [cytosol] + stearoyl-CoA [peroxisome] | several | - | ABCD1 | -
Transport of Stearidonylcoa into Peroxisomes. | (6Z,9Z,12Z,15Z)-octadecatetraenoyl-CoA [cytosol] + ATP [cytosol] + H2O [cytosol] => ADP [cytosol] + H+ [cytosol] + Pi [cytosol] + (6Z,9Z,12Z,15Z)-octadecatetraenoyl-CoA [peroxisome] | several | - | ABCD1 | -
Transport of L-Ascorbate by Svct1 Or Svct2 Transporter | ascorbate [extracellular] + ATP [cytosol] + H2O [cytosol] + 2 Na+ [extracellular] => ADP [cytosol] + ascorbate [cytosol] + H+ [cytosol] + 2 Na+ [cytosol] + Pi [cytosol] | several | - | SLC23A2 | -
Transport of Beta Alanine by Pat1 in Renal And Intestinal Cells | beta-alanine [extracellular] + H+ [extracellular] => beta-alanine [cytosol] + H+ [cytosol] | several | - | SLC36A1 | -
Transport of L-Histidine by Hpt3 Or Hpt4 Peptide Transporters | H+ [lysosome] + histidine [lysosome] => H+ [cytosol] + histidine [cytosol] | several | - | SLC15A3 or SLC15A4 | -
Transport of Taurine by Pat1 | H+ [extracellular] + taurine [extracellular] => H+ [cytosol] + taurine [cytosol] | several | - | SLC36A1 | -
Transport of Ubiquinone into Mitochondria | ubiquinone [cytosol] => ubiquinone [mitochondria] | several | - | - | -
Phosphatidylserine Transport by ABCa1 | ATP [cytosol] + H2O [cytosol] + PS-LD pool [cytosol] => ADP [cytosol] + H+ [cytosol] + Pi [cytosol] + PS-LD pool [extracellular] | several | - | ABCA1 | -
Transport of O-Propanoylcarnitine | Na+ [cytosol] + O-propanoylcarnitine [cytosol] => Na+ [extracellular] + O-propanoylcarnitine [extracellular] | several | - | SLC22A5 | -
Transport of 6Z,9Z-Octadecadienoylcarnitine | (6Z,9Z)-octadecadienoylcarnitine [cytosol] + Na+ [cytosol] => Na+ [extracellular] + (6Z,9Z)-octadecadienoylcarnitine [extracellular] | several | - | SLC22A5 | -
Transport of L-Oleoylcarnitine | Na+ [cytosol] + octadecenoylcarnitine(5) [cytosol] => Na+ [extracellular] + octadecenoylcarnitine(5) [extracellular] | several | - | SLC22A5 | -
Transport of O-Octadecanoyl-R-Carnitine | Na+ [cytosol] + stearoylcarnitine [cytosol] => Na+ [extracellular] + stearoylcarnitine [extracellular] | several | - | SLC22A5 | -
Transport of L-Palmitoylcarnitine | L-palmitoylcarnitine [cytosol] + Na+ [cytosol] => Na+ [extracellular] + L-palmitoylcarnitine [extracellular] | several | - | SLC22A5 | -
Transport of Palmitoleoyl-Carnitine | Na+ [cytosol] + palmitoleoyl-carnitine [cytosol] => Na+ [extracellular] + palmitoleoyl-carnitine [extracellular] | several | - | SLC22A5 | -
Transport of Lithocholate, Active Transport | ATP [cytosol] + H2O [cytosol] + lithocholate [cytosol] => ADP [cytosol] + H+ [cytosol] + lithocholate [extracellular] + Pi [cytosol] | several | 6.3.2.11 | ABCC3 | -
Transport of Bile Acid, Sulfochenodeoxycholate, Active Transport | ATP [cytosol] + H2O [cytosol] + sulfochenodeoxycholate [cytosol] => ADP [cytosol] + H+ [cytosol] + Pi [cytosol] + sulfochenodeoxycholate [extracellular] | several | - | ABCC2 or ABCC3 or ABCG2 or ABCC4 | -
P-Cresol Uptake into the Liver | P-Cresol [extracellular] => P-Cresol [cytosol] | several | - | - | -
Transport of 5Beta-Cholestane-3Alpha, 7Alpha, 26-Triol, Active Transport | 5beta-cholestane-3alpha,7alpha,26-triol [cytosol] + ATP [cytosol] + H2O [cytosol] => ADP [cytosol] + H+ [cytosol] + Pi [cytosol] + 5beta-cholestane-3alpha,7alpha,26-triol [extracellular] | several | - | ABCC3 | -
Transport of 7-Ketolithocholate, Active Transport | ATP [cytosol] + H2O [cytosol] + 7-Ketolithocholate [cytosol] => ADP [cytosol] + H+ [cytosol] + Pi [cytosol] + 7-Ketolithocholate [extracellular] | several | - | ABCC3 | -
Transport of 12-Hydroperoxyeicosa-5, 8, 10, 14-Tetraenoate, by Diffusion | 12(S)-HPETE [extracellular] => 12(S)-HPETE [cytosol] | several | - | - | -
Extracellular Transport of Sphingomyeline, Active Transport | ATP [cytosol] + H2O [cytosol] + SM pool [cytosol] => ADP [cytosol] + H+ [cytosol] + Pi [cytosol] + SM pool [extracellular] | several | 3.6.3.44 | ABCC1 | -
Transport in via Sodium Symport into Extracellular Space | Na+ [extracellular] + selenomethionine [extracellular] => Na+ [cytosol] + selenomethionine [cytosol] | several | - | SLC38A1 or SLC38A2 or SLC22A5 | -
Transport (ATP-Dependent) into Extracellular Space | 5(S)-HEPE [cytosol] + ATP [cytosol] + H2O [cytosol] => ADP [cytosol] + H+ [cytosol] + Pi [cytosol] + 5(S)-HEPE [extracellular] | several | - | ABCC1 or ABCC4 | -
Transport (ATP-Dependent) into Extracellular Space | 5,15-DiHETE [cytosol] + ATP [cytosol] + H2O [cytosol] => ADP [cytosol] + H+ [cytosol] + Pi [cytosol] + 5,15-DiHETE [extracellular] | several | 3.6.3.44 | ABCC1 or ABCC4 | -
Transport (ATP-Dependent) into Extracellular Space | 15-deoxy-prostaglandin J2 [cytosol] + ATP [cytosol] + H2O [cytosol] => ADP [cytosol] + H+ [cytosol] + Pi [cytosol] + 15-deoxy-prostaglandin J2 [extracellular] | several | - | ABCC1 or ABCC4 | -
Transport (ATP-Dependent) into Extracellular Space | 11-dehydro-thromboxane B2 [cytosol] + ATP [cytosol] + H2O [cytosol] => ADP [cytosol] + H+ [cytosol] + Pi [cytosol] + 11-dehydro-thromboxane B2 [extracellular] | several | 3.6.3.44 | ABCC1 or ABCC4 | -
Uptake via Octn2 Transporter into Extracellular Space | Na+ [extracellular] + hexadecenoylcarnitine(9) [extracellular] => hexadecenoylcarnitine(9) [cytosol] + Na+ [cytosol] | several | - | SLC1A5 or SLC22A5 | -
Transport As Vitamin D | calcitriol [extracellular] => calcitriol [cytosol] | several | - | SCARB1 | -
HMR 2127 | calcitriol [cytosol] => calcitriol [mitochondria] | several | - | - | -
(reversible) | calcitriol [mitochondria] => calcitriol [cytosol] | several | - | - | -
(No1) | calcitriol [mitochondria] + H+ [mitochondria] + NADPH [mitochondria] + O2 [mitochondria] + 0.039683 prot_Q07973 [extracellular] => calcitetrol [mitochondria] + H2O [mitochondria] + NADP+ [mitochondria] | several | - | CYP24A1 | -
Transport of 5Alpha-Androstane-3, 17-Dione, Endoplasmatic Reticulum | 5alpha-androstane-3,17-dione [endoplasmic reticulum] + ATP [cytosol] + H2O [cytosol] => 5alpha-androstane-3,17-dione [cytosol] + ADP [cytosol] + H+ [cytosol] + Pi [cytosol] | several | - | - | -
Transport of (24S)-24-Hydroxycholesterol, Endoplasmatic Reticulum, within Lipoproteins | 24-hydroxycholesterol [endoplasmic reticulum] => 24-hydroxycholesterol [cytosol] | several | - | - | -
Dopamine 4-O-Glucuronide Transport | ATP [cytosol] + H2O [cytosol] + Dopamine-4-O-Glucuronide [cytosol] => ADP [cytosol] + H+ [cytosol] + Pi [cytosol] + Dopamine-4-O-Glucuronide [extracellular] | several | 3.6.3.44 | ABCC1 | -
Dopamine 3-O-Glucuronide Transport | ATP [cytosol] + H2O [cytosol] + Dopamine-3-O-Glucuronide [cytosol] => ADP [cytosol] + H+ [cytosol] + Pi [cytosol] + Dopamine-3-O-Glucuronide [extracellular] | several | 3.6.3.44 | ABCC1 | -
Transport of 5-S-Glutathionyl-L-Dopa | 5-S-glutathionyl-L-dopa [cytosol] + ATP [cytosol] + H2O [cytosol] => ADP [cytosol] + H+ [cytosol] + Pi [cytosol] + 5-S-glutathionyl-L-dopa [extracellular] | several | 3.6.3.44 | RALBP1 or ABCC1 | -
Transport of 5-S-Glutathionyl-Dopamine | 5-S-glutathionyl-dopamine [cytosol] + ATP [cytosol] + H2O [cytosol] => ADP [cytosol] + H+ [cytosol] + Pi [cytosol] + 5-S-glutathionyl-dopamine [extracellular] | several | 3.6.3.44 | RALBP1 or ABCC1 | -
Ganglioside Ga1 (Asialo Gm1) Endocytosis | GA1 [extracellular] => GA1 [lysosome] | several | - | - | -
Lactosylceramide Endocytosis | Galactosyl Glucosyl Ceramide [extracellular] => Galactosyl Glucosyl Ceramide [Golgi apparatus] | several | - | - | -
Ganglioside Gd3 Endocytosis | GD3 [extracellular] => GD3 [Golgi apparatus] | several | - | - | -
Ganglioside Gm1 Endocytosis | Ganglioside Gm1 [extracellular] => Ganglioside Gm1 [lysosome] | several | - | - | -
ADP/ATP Transporter, Golgi | ADP [Golgi apparatus] + ATP [cytosol] => ADP [cytosol] + ATP [Golgi apparatus] | several | - | - | -
Transport of Gd3, Lysosomal | GD3 [lysosome] => GD3 [cytosol] | several | - | - | -
Glucuronidated bile acid excretion (CA-24G) | ATP [cytosol] + H2O [cytosol] + Cholic acid-24glucuronide, CA-24G [cytosol] => ADP [cytosol] + H+ [cytosol] + Pi [cytosol] + Cholic acid-24glucuronide, CA-24G [extracellular] | several | - | ABCC2 or ABCC3 or ABCG2 | -
Glucuronidated bile acid excretion (CDCA-24G) | ATP [cytosol] + H2O [cytosol] + Chenodeoxycholic acid-24glucuronide, CDCA-24G [cytosol] => ADP [cytosol] + H+ [cytosol] + Pi [cytosol] + Chenodeoxycholic acid-24glucuronide, CDCA-24G [extracellular] | several | - | ABCC2 or ABCC3 or ABCG2 | -
Glucuronidated bile acid excretion (CDCA-3G) | ATP [cytosol] + H2O [cytosol] + Chenodeoxycholic acid-3glucuronide, CDCA-3G [cytosol] => ADP [cytosol] + H+ [cytosol] + Pi [cytosol] + Chenodeoxycholic acid-3glucuronide, CDCA-3G [extracellular] | several | - | ABCC2 or ABCC3 or ABCG2 | -
Glucuronidated bile acid excretion (DCA-24g) | ATP [cytosol] + H2O [cytosol] + Deoxycholic acid-24glucuronide, CDA-24G [cytosol] => ADP [cytosol] + H+ [cytosol] + Pi [cytosol] + Deoxycholic acid-24glucuronide, CDA-24G [extracellular] | several | - | ABCC2 or ABCC3 or ABCG2 | -
Glucuronidated bile acid excretion (DCA-3G) | ATP [cytosol] + H2O [cytosol] + Deoxycholic acid-3glucuronide, CDA-3G [cytosol] => ADP [cytosol] + H+ [cytosol] + Pi [cytosol] + Deoxycholic acid-3glucuronide, CDA-3G [extracellular] | several | - | ABCC2 or ABCC3 or ABCG2 | -
Glucuronidated bile acid excretion (HCA-24G) | ATP [cytosol] + H2O [cytosol] + Hyocholic acid-24glucuronide, HCA-24G [cytosol] => ADP [cytosol] + H+ [cytosol] + Pi [cytosol] + Hyocholic acid-24glucuronide, HCA-24G [extracellular] | several | - | ABCC2 or ABCC3 or ABCG2 | -
Glucuronidated bile acid excretion (HCA-6G) | ATP [cytosol] + H2O [cytosol] + Hyocholic acid-6glucuronide, HCA-6G [cytosol] => ADP [cytosol] + H+ [cytosol] + Pi [cytosol] + Hyocholic acid-6glucuronide, HCA-6G [extracellular] | several | - | ABCC2 or ABCC3 or ABCG2 | -
Glucuronidated bile acid excretion (HDCA-24G) | ATP [cytosol] + H2O [cytosol] + Hyodeoxycholic acid-24glucuronide, HDCA-24G [cytosol] => ADP [cytosol] + H+ [cytosol] + Pi [cytosol] + Hyodeoxycholic acid-24glucuronide, HDCA-24G [extracellular] | several | - | ABCC2 or ABCC3 or ABCG2 | -
Glucuronidated bile acid excretion (HDCA-6G) | ATP [cytosol] + H2O [cytosol] + Hyodeoxycholic acid-6glucuronide, HDCA-6G [cytosol] => ADP [cytosol] + H+ [cytosol] + Pi [cytosol] + Hyodeoxycholic acid-6glucuronide, HDCA-6G [extracellular] | several | - | ABCC2 or ABCC3 or ABCG2 | -
Glucuronidated bile acid excretion (LCA-24G) | ATP [cytosol] + H2O [cytosol] + Lithocholic acid-24glucuronide, CDCA-24G [cytosol] => ADP [cytosol] + H+ [cytosol] + Pi [cytosol] + Lithocholic acid-24glucuronide, CDCA-24G [extracellular] | several | - | ABCC2 or ABCC3 or ABCG2 | -
Glucuronidated bile acid excretion (LCA-3G) | ATP [cytosol] + H2O [cytosol] + Lithocholic acid-3glucuronide, CDCA-3G [cytosol] => ADP [cytosol] + H+ [cytosol] + Pi [cytosol] + Lithocholic acid-3glucuronide, CDCA-3G [extracellular] | several | - | ABCC2 or ABCC3 or ABCG2 | -
Htmi | H+ [inner mitochondria] => H+ [mitochondria] | several | - | SLC25A14 or SLC25A27 or UCP2 | -
HMR_10023 | biomass [cytosol] => biomass [extracellular] | several | - | - | -
HMR_4898 | O2 [cytosol] => O2 [mitochondria] | several | - | - | -
HMR_4874 | NH3 [cytosol] => NH3 [mitochondria] | several | - | - | -
HMR_8128 | heptaglutamyl-folate(THF) [mitochondria] => heptaglutamyl-folate(THF) [cytosol] | several | - | - | -
HMR_8127 | heptaglutamyl-folate(THF) [cytosol] => heptaglutamyl-folate(THF) [lysosome] | several | - | - | -
HMR_4922 | CO2 [cytosol] => CO2 [mitochondria] | several | - | - | -
HMR_3947 | H2O2 [cytosol] => H2O2 [peroxisome] | several | - | - | -
HMR_4900 | O2 [cytosol] => O2 [peroxisome] | several | - | - | -
(reversible) | O2 [extracellular] => O2 [cytosol] | several | - | - | -
(reversible) | CO2 [extracellular] => CO2 [cytosol] | several | - | - | -
(reversible) | ATP [extracellular] => ATP [cytosol] | several | - | - | -
(reversible) | CoA [mitochondria] => CoA [cytosol] | several | - | SLC25A16 | -
(reversible) | ADP [mitochondria] + ATP [cytosol] => ADP [cytosol] + ATP [mitochondria] | several | - | SLC25A5 or SLC25A4 or ENSG00000169100 | -
(reversible) | SAH [mitochondria] + SAM [cytosol] => SAH [cytosol] + SAM [mitochondria] | several | - | SLC25A26 | -
(reversible) | NH3 [nucleus] => NH3 [cytosol] | several | - | - | -
(reversible) | SAM [nucleus] => SAM [cytosol] | several | - | - | -
(reversible) | ATP [nucleus] => ATP [cytosol] | several | - | - | -
(reversible) | GTP [nucleus] => GTP [cytosol] | several | - | - | -
(reversible) | AMP [lysosome] => AMP [cytosol] | several | - | - | -
(reversible) | CMP [lysosome] => CMP [cytosol] | several | - | - | -
(reversible) | CoA [lysosome] => CoA [cytosol] | several | - | - | -
(reversible) | H2O2 [lysosome] => H2O2 [cytosol] | several | - | - | -
(reversible) | H2O [Golgi apparatus] => H2O [cytosol] | several | - | - | -
(reversible) | GDP [Golgi apparatus] + H+ [Golgi apparatus] => GDP [cytosol] + H+ [cytosol] | several | - | KPNA6 or XPO7 or XPO6 | -
(reversible) | O2 [endoplasmic reticulum] => O2 [cytosol] | several | - | - | -
Sodium Transport (Uniport) (reversible) | Na+ [cytosol] => Na+ [extracellular] | several | - | SLC5A3 | -
Sodium/Ammonium Proton Antiporter (reversible) | Na+ [extracellular] + NH4+ [cytosol] => Na+ [cytosol] + NH4+ [extracellular] | several | - | SLC9A3 or SLC9A1 | -
Phosphate Transport, Endoplasmic Reticulum (reversible) | Pi [cytosol] => Pi [endoplasmic reticulum] | several | - | SLC37A4 | -
Phosphate Transport In/Out via Na+ Symporter (reversible) | 1.5 Na+ [cytosol] + Pi [cytosol] => 1.5 Na+ [extracellular] + Pi [extracellular] | several | - | SLC20A1 or SLC20A2 | -
Transport of Ubiquinone into Mitochondria (reversible) | ubiquinone [mitochondria] => ubiquinone [cytosol] | several | - | - | -
(reversible) | O2 [mitochondria] => O2 [cytosol] | several | - | - | -
(reversible) | NH3 [mitochondria] => NH3 [cytosol] | several | - | - | -
(reversible) | CO2 [mitochondria] => CO2 [cytosol] | several | - | - | -
(reversible) | H2O2 [peroxisome] => H2O2 [cytosol] | several | - | - | -
(reversible) | O2 [peroxisome] => O2 [cytosol] | several | - | - | -
(No1) | cholate [peroxisome] + 0.00023148 prot_O14975 [extracellular] => cholate [cytosol] | several | - | SLC27A2 | -
HMR_8658 | ATP [cytosol] + cholate [cytosol] + H2O [cytosol] => ADP [cytosol] + cholate [extracellular] + H+ [cytosol] + Pi [cytosol] | several | - | ABCC3 | -
(No1) | cholate [mitochondria] + 0.00023148 prot_O14975 [extracellular] => cholate [cytosol] | several | - | SLC27A2 | -
(No1) | NADH [mitochondria] + NADP+ [mitochondria] + H+ [inner mitochondria] + 3.4e-06 prot_Q13423 [extracellular] => H+ [mitochondria] + NAD+ [mitochondria] + NADPH [mitochondria] | several | - | NNT | -
(arm) | VLDL => pmet_HMR_0006 | extracellular | - | MGLL or ABHD12 or SDC1 or HSPG2 or ABHD6 | -
(No1) | 0.00024582 prot_Q99685 + pmet_HMR_0006 => 10385 TAG-VLDL pool + VLDL remnant | extracellular | - | MGLL | -
HMR_5241 | VLDL remnant [extracellular] => VLDL remnant [lysosome] | several | - | LDLR | -
(No2) | 0.00024582 prot_Q8N2K0 + pmet_HMR_0006 => 10385 TAG-VLDL pool + VLDL remnant | extracellular | - | ABHD12 | -
(No3) | 0.00024582 prot_P18827 + pmet_HMR_0006 => 10385 TAG-VLDL pool + VLDL remnant | extracellular | - | SDC1 | -
(No4) | 0.00024582 prot_P98160 + pmet_HMR_0006 => 10385 TAG-VLDL pool + VLDL remnant | extracellular | - | HSPG2 | -
(No5) | 0.00024582 prot_Q9BV23 + pmet_HMR_0006 => 10385 TAG-VLDL pool + VLDL remnant | extracellular | - | ABHD6 | -
(No1) | bilirubin [extracellular] + Na+ [extracellular] + 0.00055006 prot_P00450 [extracellular] => bilirubin [cytosol] + Na+ [cytosol] | several | - | CP | -
HMR_4765 | bilirubin [cytosol] => bilirubin [endoplasmic reticulum] | several | - | - | -
(reversible) | bilirubin [endoplasmic reticulum] => bilirubin [cytosol] | several | - | - | -
(No1) | bilirubin [cytosol] + Na+ [cytosol] + 0.00055006 prot_P00450 [extracellular] => bilirubin [endoplasmic reticulum] + Na+ [endoplasmic reticulum] | several | - | CP | -
(reversible) (No1) | bilirubin [endoplasmic reticulum] + Na+ [endoplasmic reticulum] + 0.00055006 prot_P00450 [extracellular] => bilirubin [cytosol] + Na+ [cytosol] | several | - | CP | -
(arm) | FAD => pmet_HMR_6512 | cytosol | - | MTREX or PHPT1 or MTMR1 or PLPP1 or TRNT1 or MTMR2 or SGPP1 or MTMR6 or PLPP2 or PLPP3 | -
(No1) | pmet_HMR_6512 [cytosol] + 1.2513e-05 prot_P42285 [extracellular] => FAD [extracellular] | several | - | MTREX | -
(No2) | 1.5432e-05 prot_Q9NRX4 [extracellular] + pmet_HMR_6512 [cytosol] => FAD [extracellular] | several | - | PHPT1 | -
(No3) | 2.8607e-07 prot_Q13613 [extracellular] + pmet_HMR_6512 [cytosol] => FAD [extracellular] | several | - | MTMR1 | -
(No4) | 7.8468e-07 prot_O14494 [extracellular] + pmet_HMR_6512 [cytosol] => FAD [extracellular] | several | - | PLPP1 | -
(No5) | pmet_HMR_6512 [cytosol] + 0.0030864 prot_Q96Q11 [extracellular] => FAD [extracellular] | several | - | TRNT1 | -
(No6) | 2.8607e-07 prot_Q13614 [extracellular] + pmet_HMR_6512 [cytosol] => FAD [extracellular] | several | - | MTMR2 | -
(No7) | 2.8607e-07 prot_Q9BX95 [extracellular] + pmet_HMR_6512 [cytosol] => FAD [extracellular] | several | - | SGPP1 | -
(No8) | 2.8607e-07 prot_Q9Y217 [extracellular] + pmet_HMR_6512 [cytosol] => FAD [extracellular] | several | - | MTMR6 | -
(No9) | 7.8468e-07 prot_O43688 [extracellular] + pmet_HMR_6512 [cytosol] => FAD [extracellular] | several | - | PLPP2 | -
(No10) | 7.8468e-07 prot_O14495 [extracellular] + pmet_HMR_6512 [cytosol] => FAD [extracellular] | several | - | PLPP3 | -
(arm) | GDP [cytosol] + GTP [mitochondria] => pmet_HMR_4843 [cytosol] | several | - | ALDH3A1 or ALDH1A3 | -
(No1) | 5.2411e-06 prot_P30838 [extracellular] + pmet_HMR_4843 [cytosol] => GDP [mitochondria] + GTP [cytosol] | several | - | ALDH3A1 | -
(No2) | 5.2411e-06 prot_P47895 [extracellular] + pmet_HMR_4843 [cytosol] => GDP [mitochondria] + GTP [cytosol] | several | - | ALDH1A3 | -
(No1) | L-3-amino-isobutanoate [mitochondria] + 9.5238e-06 prot_P80404 [extracellular] => L-3-amino-isobutanoate [cytosol] | several | - | ABAT | -
(No1) | cob(II)alamin [cytosol] + 1.1574e-06 prot_Q8IVH4 [extracellular] => cob(II)alamin [mitochondria] | several | - | ENSG00000151611 | -
(arm) | ADP [cytosol] + ATP [peroxisome] => pmet_HMR_4908 [cytosol] | several | - | NME1-NME2 or NME3 or NME4 or NME5 or NME7 or AK9 or NME6 or NME1 or NME2 | -
(No1) | 1.0522e-06 prot_Q13232 [extracellular] + pmet_HMR_4908 [cytosol] => ADP [peroxisome] + ATP [cytosol] | several | - | NME3 | -
(No2) | 1.0522e-06 prot_O00746 [extracellular] + pmet_HMR_4908 [cytosol] => ADP [peroxisome] + ATP [cytosol] | several | - | NME4 | -
(No3) | 1.0522e-06 prot_P56597 [extracellular] + pmet_HMR_4908 [cytosol] => ADP [peroxisome] + ATP [cytosol] | several | - | NME5 | -
(No4) | 1.0522e-06 prot_Q9Y5B8 [extracellular] + pmet_HMR_4908 [cytosol] => ADP [peroxisome] + ATP [cytosol] | several | - | NME7 | -
(No5) | 1.0522e-06 prot_Q5TCS8 [extracellular] + pmet_HMR_4908 [cytosol] => ADP [peroxisome] + ATP [cytosol] | several | - | AK9 | -
(No6) | 1.0522e-06 prot_O75414 [extracellular] + pmet_HMR_4908 [cytosol] => ADP [peroxisome] + ATP [cytosol] | several | - | NME6 | -
(No7) | 1.0522e-06 prot_P15531 [extracellular] + pmet_HMR_4908 [cytosol] => ADP [peroxisome] + ATP [cytosol] | several | - | NME1 | -

Subsystem: Transport reactions